One subsystem of 1778.15 (emmamglass/ProbioticsAndWomensHealth), a genome-scale metabolic model of Mycobacterium gordonae: 12 reactions and 167 genes.
The model file names no subsystems; reactions are grouped by the subsystem or pathway that their identifiers have in BiGG, VMH, KEGG or MetaCyc, so a group may be only a fragment of its pathway.
Identifiers like mkn:MKAN_09280 are KEGG genes, often of other species, which seem to stand in for this genome's matching genes.

1. Acetyl-Coa C-Acyltransferase, Putative / 3-Ketoacyl-Coa Thiolase, Putative, EC 2.3.1.9
   2 Acetyl-CoA <-> Acetoacetyl-CoA + CoA  (cytosol)
   Genes: mkn:MKAN_09280 or mmal:CKJ54_12890 or mkn:MKAN_00595 or mmc:Mmcs_4678 or adk:Alide2_1838 or sjp:SJA_C1-02090 or mkn:MKAN_06265 or loki:Lokiarch_21030 or mshg:MSG_04510 or reh:H16_A2148 or ntp:CRH09_19100 or fre:Franean1_3389 or mmi:MMAR_4677 or mmae:MMARE11_48600 or bhz:ACR54_02418 or mli:MULP_04608 or mmae:MMARE11_43600 or noo:FE634_01030 or mtu:Rv0243 or mrh:MycrhN_0943 or abf:AMK58_22500 or mthn:4412656_01414 or mdr:MDOR_25270 or aab:A4R43_07105 or dgi:Desgi_1151

2. Long-Chain-3-Hydroxyacyl-Coa Dehydrogenase, EC 1.1.1.211, 1.1.1.35
   NAD + (S)-3-Hydroxybutyryl-CoA <-> NADH + H+ + Acetoacetyl-CoA  (cytosol)
   Genes: mmi:MMAR_4676 or cbw:RR42_s3042

3. Butanoyl-CoA:oxygen 2-oxidoreductase, EC 1.3.3.6, 1.3.8.1, 1.3.99.-
   FAD + Butyryl-CoA <-> Crotonyl-CoA + FADH2  (cytosol)
   Genes: mmae:MMARE11_35380 or mshg:MSG_00141 or mkn:MKAN_15015 or mmi:MMAR_3982 or ptb:DER53_04220 or fre:Franean1_4497 or dit:C3V38_08715 or mit:OCO_02680 or mkn:MKAN_08880 or myo:OEM_p100200 or gom:D7316_02529 or mmi:MMAR_4741 or rca:Rcas_1889 or err:DVR09_05375 or rme:Rmet_4574 or cdo:CDOO_09020 or fal:FRAAL2621 or mxe:MYXE_09170 or mchi:AN480_25795 or mcb:Mycch_5593 or eke:EK0264_09235 or cuh:BJN34_31060 or god:GKZ92_20495 or rpt:Rpal_1429 or reh:H16_B0752 or mtuc:J113_21320 or msa:Mycsm_01554 or kphy:AOZ06_23115 or rpa:RPA4798 or mdr:MDOR_39540 or mdr:MDOR_39700 or hru:Halru_1330 or mmi:MMAR_0156 or rpa:RPA1708 or mfj:MFLOJ_36550 or rpa:RPA1710 or rpt:Rpal_1908 or mkn:MKAN_16700 or rpc:RPC_2197 or gps:C427_1949 or mmm:W7S_13900 or sje:AAV35_002160 or psey:GU243_03785 or fal:FRAAL4769 or hyn:F9K07_22795 or rha:RHA1_ro10306 or cthm:CFE_1422 or psee:FRP1_20730 or rpb:RPB_1238 or mmi:MMAR_1509 or rpa:RPA1709 or fnu:FN1424 or bmb:BruAb1_1314 or rpa:RPA1236 or mpa:MAP_3539c

4. Probable Enoyl-Coa Hydratase/Isomerase, EC 4.2.1.-, 4.2.1.17, 4.2.1.55
   H2O + Crotonyl-CoA <-> (S)-3-Hydroxybutyryl-CoA  (cytosol)
   Genes: mxe:MYXE_40140 or mao:MAP4_1428 or mxe:MYXE_24720 or amq:AMETH_1832 or mrh:MycrhN_0135 or mul:MUL_0713 or mnv:MNVI_45510 or mnv:MNVI_05630 or mmv:MYCMA_0431 or mfj:MFLOJ_41670 or mkn:MKAN_19490 or nio:NITINOP_0937 or mcht:MCHIJ_42380 or mfj:MFLOJ_41210 or mcx:BN42_20180 or mmal:CKJ54_02815 or mul:MUL_0236 or mcb:Mycch_5592 or amah:DLM_1807 or mthn:4412656_03735 or mmi:MMAR_4536 or mid:MIP_05294 or mpa:MAP_1486c or mfj:MFLOJ_30940 or mrh:MycrhN_0130 or mkn:MKAN_13990 or mmc:Mmcs_3540 or mrh:MycrhN_6069 or mcz:BN45_51058 or mli:MULP_04610 or spkc:KC8_16445 or mkn:MKAN_08175 or mrh:MycrhN_0133 or mfj:MFLOJ_42900 or mav:MAV_3307 or mmi:MMAR_4676 or dex:HWD60_13890 or mcz:BN45_60020 or myo:OEM_12080 or mav:MAV_2954 or mmi:MMAR_2863 or sdf:ACG33_12435 or mfj:MFLOJ_40860 or mcq:BN44_80035 or msm:MSMEG_5639 or mkn:MKAN_09700 or mmal:CKJ54_03765 or sdv:BN159_8180 or mye:AB431_25565 or mmi:MMAR_0465

5. (S)-3-Hydroxybutanoyl-CoA 3-epimerase, EC 5.1.2.3
   (S)-3-Hydroxybutyryl-CoA <-> (R)-3-Hydroxybutanoyl-CoA  (cytosol)
   Genes: mmi:MMAR_4676

6. Glutaryl-CoA:(acceptor) 2,3-oxidoreductase (decarboxylating), EC 1.3.99.7
   FAD + H+ + Glutaryl-CoA <-> CO2 + Crotonyl-CoA + FADH2  (cytosol)
   Genes: mkn:MKAN_17765

7. Lauroyl-CoA:(acceptor) 2,3-oxidoreductase, EC 1.3.3.6, 1.3.99.-, 1.3.99.13
   (2E)-Dodecenoyl-CoA + FADH2 -> Lauroyl-CoA + FAD  (cytosol)
   Genes: mmae:MMARE11_35380 or mshg:MSG_00141 or mkn:MKAN_15015 or mmi:MMAR_3982 or fre:Franean1_4497 or dit:C3V38_08715 or mit:OCO_02680 or mkn:MKAN_08880 or myo:OEM_p100200 or gom:D7316_02529 or mmi:MMAR_4741 or rca:Rcas_1889 or err:DVR09_05375 or rme:Rmet_4574 or cdo:CDOO_09020 or fal:FRAAL2621 or mxe:MYXE_09170 or mchi:AN480_25795 or mcb:Mycch_5593 or eke:EK0264_09235 or cuh:BJN34_31060 or god:GKZ92_20495 or rpt:Rpal_1429 or mtuc:J113_21320 or msa:Mycsm_01554 or kphy:AOZ06_23115 or rpa:RPA4798 or mdr:MDOR_39540 or mdr:MDOR_39700 or hru:Halru_1330 or mmi:MMAR_0156 or rpa:RPA1708 or mfj:MFLOJ_36550 or rpa:RPA1710 or rpt:Rpal_1908 or mkn:MKAN_16700 or rpc:RPC_2197 or mmm:W7S_13900 or psey:GU243_03785 or fal:FRAAL4769 or hyn:F9K07_22795 or rha:RHA1_ro10306 or psee:FRP1_20730 or rpb:RPB_1238 or mmi:MMAR_1509 or rpa:RPA1709 or rpa:RPA1236 or mpa:MAP_3539c

8. Octanoyl-CoA:oxygen 2-oxidoreductase, EC 1.3.3.6, 1.3.99.-, 1.3.99.13
   (2E)-Octenoyl-CoA + FADH2 -> Octanoyl-CoA + FAD  (cytosol)
   Genes: mmae:MMARE11_35380 or mshg:MSG_00141 or mkn:MKAN_15015 or mmi:MMAR_3982 or fre:Franean1_4497 or dit:C3V38_08715 or mit:OCO_02680 or mkn:MKAN_08880 or myo:OEM_p100200 or gom:D7316_02529 or mmi:MMAR_4741 or rca:Rcas_1889 or err:DVR09_05375 or rme:Rmet_4574 or cdo:CDOO_09020 or fal:FRAAL2621 or mxe:MYXE_09170 or mchi:AN480_25795 or mcb:Mycch_5593 or eke:EK0264_09235 or cuh:BJN34_31060 or god:GKZ92_20495 or rpt:Rpal_1429 or mtuc:J113_21320 or msa:Mycsm_01554 or kphy:AOZ06_23115 or rpa:RPA4798 or mdr:MDOR_39540 or mdr:MDOR_39700 or hru:Halru_1330 or mmi:MMAR_0156 or rpa:RPA1708 or mfj:MFLOJ_36550 or rpa:RPA1710 or rpt:Rpal_1908 or mkn:MKAN_16700 or rpc:RPC_2197 or mmm:W7S_13900 or psey:GU243_03785 or fal:FRAAL4769 or hyn:F9K07_22795 or rha:RHA1_ro10306 or psee:FRP1_20730 or rpb:RPB_1238 or mmi:MMAR_1509 or rpa:RPA1709 or rpa:RPA1236 or mpa:MAP_3539c

9. Decanoyl-CoA:(acceptor) 2,3-oxidoreductase, EC 1.3.3.6, 1.3.99.-, 1.3.99.13
   (2E)-Decenoyl-CoA + FADH2 -> Decanoyl-CoA + FAD  (cytosol)
   Genes: mmae:MMARE11_35380 or mshg:MSG_00141 or mkn:MKAN_15015 or mmi:MMAR_3982 or fre:Franean1_4497 or dit:C3V38_08715 or mit:OCO_02680 or mkn:MKAN_08880 or myo:OEM_p100200 or gom:D7316_02529 or mmi:MMAR_4741 or rca:Rcas_1889 or err:DVR09_05375 or rme:Rmet_4574 or cdo:CDOO_09020 or fal:FRAAL2621 or mxe:MYXE_09170 or mchi:AN480_25795 or mcb:Mycch_5593 or eke:EK0264_09235 or cuh:BJN34_31060 or god:GKZ92_20495 or rpt:Rpal_1429 or mtuc:J113_21320 or msa:Mycsm_01554 or kphy:AOZ06_23115 or rpa:RPA4798 or mdr:MDOR_39540 or mdr:MDOR_39700 or hru:Halru_1330 or mmi:MMAR_0156 or rpa:RPA1708 or mfj:MFLOJ_36550 or rpa:RPA1710 or rpt:Rpal_1908 or mkn:MKAN_16700 or rpc:RPC_2197 or mmm:W7S_13900 or psey:GU243_03785 or fal:FRAAL4769 or hyn:F9K07_22795 or rha:RHA1_ro10306 or psee:FRP1_20730 or rpb:RPB_1238 or mmi:MMAR_1509 or rpa:RPA1709 or rpa:RPA1236 or mpa:MAP_3539c

10. primary_alcohol:NAD+ oxidoreductase, EC 1.1.1.1, 1.1.1.71
   1-Alcohol + NAD <-> NADH + H+ + RCHO  (cytosol)
   Genes: bts:Btus_1061 or mdr:MDOR_25280 or mxe:MYXE_06840 or rby:CEJ39_17035 or bce:BC3498 or mmal:CKJ54_12165 or mmi:MMAR_0405 or mva:Mvan_0443 or nfa:NFA_35620 or aswu:HUW51_13725 or pact:CA264_20025 or bpe:BP0777 or mxe:MYXE_25530 or gpo:GPOL_c28920 or mdx:BTO20_12475 or mpa:MAP_1613c or aau:AAur_1866 or toy:FO059_07865 or pca:Pcar_2506 or mfj:MFLOJ_41770 or lbj:LBJ_2359 or bxe:Bxe_C1266

11. Aldehyde:NAD+ oxidoreductase, EC 1.2.1.3, 1.2.1.5
   H2O + NAD + RCHO <-> Fatty acid + NADH + 2 H+  (cytosol)
   Genes: mkn:MKAN_09825 or mir:OCQ_12480 or mav:MAV_0713 or mrh:MycrhN_0082 or mll:B1R94_13695 or mmi:MMAR_0472 or msg:MSMEI_0320 or mia:OCU_11780 or rop:ROP_pROB01-04030 or mhad:B586_01640 or mkn:MKAN_22845 or mkn:MKAN_05790

12. cis,cis-3,6-Dodecadienoyl-CoA delta3-cis-delta2-trans-isomerase, EC 5.3.3.8
   cis,cis-3,6-Dodecadienoyl-CoA <-> trans,cis-Lauro-2,6-dienoyl-CoA  (cytosol)
   Genes: mshg:MSG_02608

Subsystem: Fatty Acid Degradation